HMR2 (ImNotaGit/MTA): Carnitine shuttle (peroxisomal)
Organism: Homo sapiens
8 reactions and 7 genes.

- L-carnitine [cytosol] + malonyl-carnitin [peroxisome] ⇌ L-carnitine [peroxisome] + malonyl-carnitin [cytosol]. HMR_3027, no gene assigned.
- CoA + malonyl-carnitin ⇌ L-carnitine + malonyl-CoA in the peroxisome. HMR_3028 (EC 2.3.1.21), encoded by CPT1A or CPT1C or CPT1B.
- L-carnitine [cytosol] + O-acetylcarnitine [peroxisome] ⇌ L-carnitine [peroxisome] + O-acetylcarnitine [cytosol]. HMR_3029, no gene assigned.
- CoA + O-acetylcarnitine ⇌ acetyl-CoA + L-carnitine in the peroxisome. HMR_3030 (EC 2.3.1.7), encoded by CRAT.
- L-carnitine [cytosol] + L-octanoylcarnitine [peroxisome] ⇌ L-carnitine [peroxisome] + L-octanoylcarnitine [cytosol]. HMR_3033, encoded by SLC25A20 or SLC25A29.
- CoA + L-octanoylcarnitine ⇌ L-carnitine + octanoyl-CoA in the peroxisome. HMR_3034 (EC 2.3.1.137), encoded by CROT.
- L-carnitine [cytosol] + O-propanoylcarnitine [peroxisome] ⇌ L-carnitine [peroxisome] + O-propanoylcarnitine [cytosol]. HMR_3035, encoded by SLC25A20 or SLC25A29.
- CoA + O-propanoylcarnitine ⇌ L-carnitine + propanoyl-CoA in the peroxisome. HMR_3037 (EC 2.3.1.137), encoded by CRAT.

Genes: CPT1A, CPT1C, CPT1B, CRAT, SLC25A20, SLC25A29, CROT